# Microbial metabolism in diverse environments - Halalkaliarchaeum desulfuricum (part 2 of 2)
KEGG pathway hdf01120
Organism: Halalkaliarchaeum desulfuricum (Prokaryotes > Archaea > Methanobacteriota > Halalkaliarchaeum)
The steps and any description are KEGG's general ones. This genome's genes are matched to them by orthology.

Further reactions
* 5-Methyl-5,6,7,8-tetrahydromethanopterin + Coenzyme M => 2-(Methylthio)ethanesulfonate. 5-Methyl-5,6,7,8-tetrahydromethanopterin + Coenzyme M + 2 Sodium cation(side 1) <=> 5,6,7,8-Tetrahydromethanopterin + 2-(Methylthio)ethanesulfonate + 2 Sodium cation(side 2) (R04347, EC 7.2.1.4). Catalysed by tetrahydromethanopterin S-methyltransferase subunit H: mtrH (AArcSl_0464).
* Coenzyme M 7-mercaptoheptanoylthreonine-phosphate heterodisulfide <=> Coenzyme B + Coenzyme M. Coenzyme B + Coenzyme M + 2 Oxidized ferredoxin <=> Coenzyme M 7-mercaptoheptanoylthreonine-phosphate heterodisulfide + 2 Reduced ferredoxin + 2 H+ (R11931, EC 1.8.7.3). Catalysed by heterodisulfide reductase subunit A2: hdrA (AArcSl_1855).
* Coenzyme M 7-mercaptoheptanoylthreonine-phosphate heterodisulfide <=> Coenzyme B + Coenzyme M. Coenzyme B + Coenzyme M + 2 Coenzyme F420 + 2 Reduced ferredoxin + 2 H+ <=> Coenzyme M 7-mercaptoheptanoylthreonine-phosphate heterodisulfide + 2 Reduced coenzyme F420 + 2 Oxidized ferredoxin (R11928, EC 1.8.98.4). Catalysed by heterodisulfide reductase subunit A2: hdrA.
* Coenzyme M 7-mercaptoheptanoylthreonine-phosphate heterodisulfide <=> Coenzyme B + Coenzyme M. Coenzyme B + Coenzyme M + 2 Reduced ferredoxin + 2 H+ <=> Coenzyme M 7-mercaptoheptanoylthreonine-phosphate heterodisulfide + 2 Oxidized ferredoxin + 2 Hydrogen (R11943, EC 1.8.98.5). Catalysed by heterodisulfide reductase subunit A2: hdrA.
* Coenzyme M 7-mercaptoheptanoylthreonine-phosphate heterodisulfide <=> Coenzyme B + Coenzyme M. Coenzyme B + Coenzyme M + 2 Reduced ferredoxin + 2 CO2 + 2 H+ <=> Coenzyme M 7-mercaptoheptanoylthreonine-phosphate heterodisulfide + 2 Oxidized ferredoxin + 2 Formate (R11944, EC 1.8.98.6). Catalysed by heterodisulfide reductase subunit A2: hdrA; formate dehydrogenase (coenzyme F420) alpha subunit: fdoG (AArcSl_0465), fdoG2 (AArcSl_1489).
* Acetate <=> Acetyl-CoA. ATP + Acetate + CoA <=> AMP + Diphosphate + Acetyl-CoA (R00235, EC 6.2.1.1). Catalysed by acetyl-CoA synthetase: acs (AArcSl_0539), acs2 (AArcSl_2274).
* Maleamate <=> Maleic acid. Maleic acid + Ammonia <=> Maleamate + H2O (R03540, EC 3.5.1.107). Catalysed by maleamate amidohydrolase: nicF (AArcSl_1053).
* (2R)-3-Sulfolactate <=> 3-Sulfopyruvate. (2R)-3-Sulfolactate + NAD+ <=> 3-Sulfopyruvate + NADH + H+ (R07136, EC 1.1.1.37). Catalysed by malate dehydrogenase: mdh.
* L-Aspartate <=> 4-Phospho-L-aspartate. ATP + L-Aspartate <=> ADP + 4-Phospho-L-aspartate (R00480, EC 2.7.2.4). Catalysed by aspartate kinase: lysC (AArcSl_3282).
* 4-Phospho-L-aspartate <=> L-Aspartate 4-semialdehyde. L-Aspartate 4-semialdehyde + Orthophosphate + NADP+ <=> 4-Phospho-L-aspartate + NADPH + H+ (R02291, EC 1.2.1.11). Catalysed by aspartate-semialdehyde dehydrogenase: asd (AArcSl_2031).
* Trimethylamine <=> 2-(Methylthio)ethanesulfonate. Trimethylamine + Coenzyme M <=> 2-(Methylthio)ethanesulfonate + Dimethylamine (R09124, EC 2.1.1.250). Catalysed by trimethylamine---corrinoid protein Co-methyltransferase: mttB (AArcSl_0468), mttB2 (AArcSl_1175).
* (S)-Malate <=> Pyruvate + CO2. (S)-Malate + NADP+ <=> Pyruvate + CO2 + NADPH + H+ (R00216, EC 1.1.1.40). Catalysed by malate dehydrogenase (oxaloacetate-decarboxylating)(NADP+): maeB (AArcSl_2134).
* 3'-Phosphoadenylyl sulfate <=> Sulfite. Thioredoxin + 3'-Phosphoadenylyl sulfate <=> Thioredoxin disulfide + Sulfite + Adenosine 3',5'-bisphosphate (R02021, EC 1.8.4.8). Catalysed by phosphoadenosine phosphosulfate reductase: cysH (AArcSl_1842).
* 4,5-Dihydroxyphthalate <=> 3,4-Dihydroxybenzoate. 4,5-Dihydroxyphthalate <=> 3,4-Dihydroxybenzoate + CO2 (R01635, EC 4.1.1.55). Catalysed by 4,5-dihydroxyphthalate decarboxylase: AArcSl_0383, AArcSl_0384, AArcSl_0387.
* Nitrite <=> Nitrate. Nitrite + Acceptor + H2O <=> Nitrate + Reduced acceptor (R00798, EC 1.7.99.-). Catalysed by nitrate reductase / nitrite oxidoreductase, alpha subunit: narG (AArcSl_2388); nitrate reductase / nitrite oxidoreductase, beta subunit: narH (AArcSl_2387).
* Nitrate <=> Nitrite. Nitrate + Hydroquinone <=> Nitrite + Quinone + H2O (R09497, EC 1.7.5.1). Catalysed by nitrate reductase / nitrite oxidoreductase, alpha subunit: narG; nitrate reductase / nitrite oxidoreductase, beta subunit: narH.
* (Z)-But-2-ene-1,2,3-tricarboxylate <=> (2S,3R)-3-Hydroxybutane-1,2,3-tricarboxylate. (2S,3R)-3-Hydroxybutane-1,2,3-tricarboxylate <=> (Z)-But-2-ene-1,2,3-tricarboxylate + H2O (R04425, EC 4.2.1.99). Catalysed by aconitate hydratase A / 2-methylisocitrate dehydratase: acnA2.
* Acetaldehyde <=> Acetate. Acetaldehyde + NAD+ + H2O <=> Acetate + NADH + H+ (R00710, EC 1.2.1.3). Catalysed by aldehyde dehydrogenase (NAD+): AArcSl_0486, AArcSl_2226.
* Acetate <=> Acetyl-CoA. ATP + Acetate + CoA <=> ADP + Acetyl-CoA + Orthophosphate (R00229, EC 6.2.1.13). Catalysed by acetate---CoA ligase (ADP-forming): acdA (AArcSl_2696).
* Glycolate <=> Glyoxylate. Glycolate + NAD+ <=> Glyoxylate + NADH + H+ (R00717, EC 1.1.1.26). Catalysed by glyoxylate reductase: gyaR.
* Pyruvate <=> Phosphoenolpyruvate. ATP + Pyruvate <=> ADP + Phosphoenolpyruvate (R00200, EC 2.7.1.40). Catalysed by pyruvate kinase: pyk (AArcSl_2802).
* Phosphoenolpyruvate <=> Enolpyruvoyl-2-diphospho-5'-guanosine. Phosphoenolpyruvate + GTP <=> Enolpyruvoyl-2-diphospho-5'-guanosine + Diphosphate (R12646, EC 2.7.7.105). Catalysed by 2-phospho-L-lactate/phosphoenolpyruvate guanylyltransferase: cofC.
* Enolpyruvoyl-2-diphospho-5'-guanosine + 7,8-Didemethyl-8-hydroxy-5-deazariboflavin <=> Dehydro coenzyme F420-0. Enolpyruvoyl-2-diphospho-5'-guanosine + 7,8-Didemethyl-8-hydroxy-5-deazariboflavin <=> GMP + Dehydro coenzyme F420-0 (R12648, EC 2.7.8.28). Catalysed by LPPG:FO 2-phospho-L-lactate transferase: cofD.
* Pyruvate <=> Acetyl-CoA. Pyruvate + CoA + NAD+ <=> Acetyl-CoA + CO2 + NADH + H+ (R00209, EC 1.2.1.104). Catalysed by pyruvate dehydrogenase E1 component subunit alpha: pdhA (AArcSl_0405), pdhA2 (AArcSl_1433); pyruvate dehydrogenase E1 component subunit beta: pdhB (AArcSl_0406); dihydrolipoyl dehydrogenase: pdhD (AArcSl_0408); pyruvate dehydrogenase E2 component (dihydrolipoyllysine-residue acetyltransferase): pdhC (AArcSl_0407).
* Pyruvate + Succinate semialdehyde <=> 2,4-Dihydroxyhept-2-enedioate. Succinate semialdehyde + Pyruvate <=> 2,4-Dihydroxyhept-2-enedioate (R01647, EC 4.1.2.52). Catalysed by 4-hydroxy-2-oxoheptanedioate aldolase: hpcH (AArcSl_2699).
* (S)-3-Hydroxybutanoyl-CoA <=> Acetoacetyl-CoA. (S)-3-Hydroxybutanoyl-CoA + NADP+ <=> Acetoacetyl-CoA + NADPH + H+ (R01976, EC 1.1.1.157). Catalysed by 3-hydroxybutyryl-CoA dehydrogenase: fadB.
* L-Glutamate <=> L-Glutamine. 2 L-Glutamate + 2 Oxidized ferredoxin <=> L-Glutamine + 2-Oxoglutarate + 2 Reduced ferredoxin + 2 H+ (R00021, EC 1.4.7.1). Catalysed by glutamate synthase (ferredoxin): gltB (AArcSl_1360).
* L-Glutamate <=> 2-Oxoglutarate. L-Glutamate + NAD+ + H2O <=> 2-Oxoglutarate + Ammonia + NADH + H+ (R00243, EC 1.4.1.3). Catalysed by glutamate dehydrogenase (NAD(P)+): AArcSl_2189.
* 2-Oxoglutarate <=> Succinyl-CoA. 2-Oxoglutarate + CoA + NAD+ <=> Succinyl-CoA + CO2 + NADH + H+ (R08549, EC 1.2.1.105). Catalysed by dihydrolipoyl dehydrogenase: pdhD.
* 4-Aminobutanoate <=> Succinate semialdehyde. 4-Aminobutanoate + 2-Oxoglutarate <=> Succinate semialdehyde + L-Glutamate (R01648, EC 2.6.1.19). Catalysed by 4-aminobutyrate aminotransferase: gabT (AArcSl_0800).
* L-Glutamate <=> L-Glutamyl-tRNA(Glu). tRNA(Glu) + L-Glutamate + ATP <=> L-Glutamyl-tRNA(Glu) + Diphosphate + AMP (R05578, EC 6.1.1.17). Catalysed by glutamyl-tRNA synthetase: gltX (AArcSl_2187).
* L-Glutamyl-tRNA(Glu) <=> (S)-4-Amino-5-oxopentanoate. L-Glutamyl-tRNA(Glu) + NADPH + H+ <=> (S)-4-Amino-5-oxopentanoate + tRNA(Glu) + NADP+ (R04109, EC 1.2.1.70). Catalysed by glutamyl-tRNA reductase: hemA (AArcSl_3048), hemA2 (AArcSl_3150).
* (S)-4-Amino-5-oxopentanoate <=> 5-Aminolevulinate. 5-Aminolevulinate <=> (S)-4-Amino-5-oxopentanoate (R02272, EC 5.4.3.8). Catalysed by glutamate-1-semialdehyde 2,1-aminomutase: hemL (AArcSl_1577).
* 5-Aminolevulinate <=> Porphobilinogen. 2 5-Aminolevulinate <=> Porphobilinogen + 2 H2O (R00036, EC 4.2.1.24). Catalysed by porphobilinogen synthase: hemB (AArcSl_1705).
* Porphobilinogen <=> Hydroxymethylbilane. 4 Porphobilinogen + H2O <=> Hydroxymethylbilane + 4 Ammonia (R00084, EC 2.5.1.61). Catalysed by hydroxymethylbilane synthase: hemC (AArcSl_0059).
* Hydroxymethylbilane <=> Uroporphyrinogen III. Hydroxymethylbilane <=> Uroporphyrinogen III + H2O (R03165, EC 4.2.1.75). Catalysed by uroporphyrinogen-III synthase: hemD (AArcSl_0060).
* Uroporphyrinogen III <=> Precorrin 2. 2 S-Adenosyl-L-methionine + Uroporphyrinogen III <=> 2 S-Adenosyl-L-homocysteine + Precorrin 2 (R03194, EC 2.1.1.107). Catalysed by uroporphyrin-III C-methyltransferase: cobA2 (AArcSl_3195).
* 3-Phospho-D-glycerate <=> 3-Phosphonooxypyruvate. 3-Phospho-D-glycerate + NAD+ <=> 3-Phosphonooxypyruvate + NADH + H+ (R01513, EC 1.1.1.95). Catalysed by D-3-phosphoglycerate dehydrogenase / 2-oxoglutarate reductase: serA (AArcSl_1769), AArcSl_3014.
* Glycerone phosphate <=> Methylglyoxal. Glycerone phosphate <=> Methylglyoxal + Orthophosphate (R01016, EC 4.2.3.3). Catalysed by methylglyoxal synthase: mgsA (AArcSl_0561).
* D-Ribose 5-phosphate <=> 5-Phospho-alpha-D-ribose 1-diphosphate. ATP + D-Ribose 5-phosphate <=> AMP + 5-Phospho-alpha-D-ribose 1-diphosphate (R01049, EC 2.7.6.1). Catalysed by ribose-phosphate pyrophosphokinase: prsA (AArcSl_3157).
* L-Serine <=> O-Acetyl-L-serine. L-Serine + Acetyl-CoA <=> O-Acetyl-L-serine + CoA (R00586, EC 2.3.1.30). Catalysed by serine O-acetyltransferase: cysE (AArcSl_2084).
* Hydrogen sulfide + O-Acetyl-L-serine <=> Acetate + L-Cysteine. O-Acetyl-L-serine + Hydrogen sulfide <=> L-Cysteine + Acetate (R00897, EC 2.5.1.47). Catalysed by cysteine synthase: cysK (AArcSl_0630), cysK3 (AArcSl_1574), cysK4 (AArcSl_2492).
* L-Serine <=> 5,10-Methylenetetrahydromethanopterin. L-Serine + 5,6,7,8-Tetrahydromethanopterin <=> 5,10-Methylenetetrahydromethanopterin + Glycine + H2O (R09099, EC 2.1.2.1). Catalysed by glycine hydroxymethyltransferase: glyA, glyA2.
* 2-Phospho-D-glycerate <=> 3-Phospho-D-glycerate (R01518, EC 5.4.2.12). Catalysed by 2,3-bisphosphoglycerate-independent phosphoglycerate mutase: gpmI (AArcSl_2857).
* alpha-D-Glucose 6-phosphate <=> beta-D-Fructose 6-phosphate (R02740, EC 5.3.1.9). Catalysed by glucose-6-phosphate isomerase: pgi.
* 4-Hydroxybenzoate <=> Phenol. 4-Hydroxybenzoate <=> Phenol + CO2 (R01238, EC 4.1.1.61). Catalysed by flavin prenyltransferase: ubiX (AArcSl_1773).
* Formate <=> CO2. Formate + NAD+ <=> H+ + CO2 + NADH (R00519, EC 1.17.1.9). Catalysed by formate dehydrogenase major subunit: fdoG3 (AArcSl_1937); formate dehydrogenase iron-sulfur subunit: fdoH (AArcSl_1938), AArcSl_2795; formate dehydrogenase subunit gamma: AArcSl_1940.
* Formate <=> CO2. Formate + Coenzyme F420 <=> CO2 + Reduced coenzyme F420 (R10797, EC 1.17.98.3). Catalysed by formate dehydrogenase (coenzyme F420) alpha subunit: fdoG, fdoG2.
* Links Coenzyme M + 5-Methyl-H4SPT and 2-(Methylthio)ethanesulfonate + Tetrahydrosarcinapterin. 5-Methyl-H4SPT + Coenzyme M + 2 Sodium cation(side 1) <=> Tetrahydrosarcinapterin + 2-(Methylthio)ethanesulfonate + 2 Sodium cation(side 2) (R12291, EC 7.2.1.4). Catalysed by tetrahydromethanopterin S-methyltransferase subunit H: mtrH.
* L-Aspartate 4-semialdehyde <=> (2S,4S)-4-Hydroxy-2,3,4,5-tetrahydrodipicolinate. L-Aspartate 4-semialdehyde + Pyruvate <=> (2S,4S)-4-Hydroxy-2,3,4,5-tetrahydrodipicolinate + H2O (R10147, EC 4.3.3.7). Catalysed by 4-hydroxy-tetrahydrodipicolinate synthase: dapA (AArcSl_0771), dapA2 (AArcSl_2162).
* 3-Oxopimeloyl-CoA <=> Glutaryl-CoA. 3-Oxopimeloyl-CoA + CoA <=> Glutaryl-CoA + Acetyl-CoA (R05586, EC 2.3.1.16). Catalysed by acetyl-CoA acyltransferase: fadA.
* Ammonia <=> L-Glutamine. ATP + L-Glutamate + Ammonia <=> ADP + Orthophosphate + L-Glutamine (R00253, EC 6.3.1.2). Catalysed by glutamine synthetase: glnA (AArcSl_1953).
* Acrylic acid <=> Propenoyl-CoA. Acetyl-CoA + Acrylic acid <=> Acetate + Propenoyl-CoA (R05509, EC 2.8.3.12). Catalysed by glutaconate CoA-transferase, subunit A: scoA (AArcSl_3187); glutaconate CoA-transferase, subunit B: scoB (AArcSl_3188).
* Hydrogen sulfide <=> Polysulfide. n Hydrogen sulfide + n Quinone <=> Polysulfide + n Hydroquinone (R10152, EC 1.8.5.4). Catalysed by sulfide:quinone oxidoreductase: sqr (AArcSl_1892).
* Thiosulfate <=> Hydrogen sulfide. Thiosulfate + Menaquinol <=> Sulfite + Hydrogen sulfide + Menaquinone (R10149, EC 1.8.5.5). Catalysed by thiosulfate reductase / polysulfide reductase chain A: phsA (AArcSl_0127), phsA2 (AArcSl_1905).
* Carbamoyl phosphate <=> Ammonia + CO2. ATP + Ammonia + HCO3- <=> ADP + Carbamoyl phosphate + H2O (R00150, EC 2.7.2.2). Catalysed by carbamate kinase: arcC (AArcSl_2511).
* UDP-glucose <=> UDP-glucuronate. UDP-glucose + H2O + 2 NAD+ <=> UDP-glucuronate + 2 NADH + 2 H+ (R00286, EC 1.1.1.22). Catalysed by UDPglucose 6-dehydrogenase: ugd (AArcSl_2616).
* O-Phospho-L-serine <=> L-Serine. O-Phospho-L-serine + H2O <=> L-Serine + Orthophosphate (R00582, EC 3.1.3.3). Catalysed by phosphoserine phosphatase: serB (AArcSl_0061), serB2 (AArcSl_0240).
* D-Fructose 1-phosphate <=> Glycerone phosphate. D-Fructose 1-phosphate <=> Glycerone phosphate + D-Glyceraldehyde (R02568, EC 4.1.2.13). Catalysed by fructose-bisphosphate aldolase, class I: fbaB; fructose-bisphosphate aldolase / 2-amino-3,7-dideoxy-D-threo-hept-6-ulosonate synthase: AArcSl_0487.
* beta-D-Glucose <=> beta-D-Glucose 6-phosphate. ATP + beta-D-Glucose <=> ADP + beta-D-Glucose 6-phosphate (R01600, EC 2.7.1.2). Catalysed by glucokinase: glk (AArcSl_3240).
* alpha-D-Glucose <=> alpha-D-Glucose 6-phosphate. ATP + alpha-D-Glucose <=> ADP + alpha-D-Glucose 6-phosphate (R01786, EC 2.7.1.2). Catalysed by glucokinase: glk.
* D-Glucose 1-phosphate <=> alpha-D-Glucose 6-phosphate (R00959, EC 5.4.2.2). Catalysed by phosphomannomutase / phosphoglucomutase: AArcSl_1951.
* Benzoyl phosphate <=> Benzoate. Benzoyl phosphate + H2O <=> Benzoate + Orthophosphate (R01421, EC 3.6.1.7). Catalysed by acylphosphatase: acyP (AArcSl_2142).
* L-Homoserine <=> O-Phospho-L-homoserine. ATP + L-Homoserine <=> ADP + O-Phospho-L-homoserine (R01771, EC 2.7.1.39). Catalysed by homoserine kinase: thrB (AArcSl_2671).
* O-Phospho-L-homoserine <=> L-Threonine. O-Phospho-L-homoserine + H2O <=> L-Threonine + Orthophosphate (R01466, EC 4.2.3.1). Catalysed by threonine synthase: thrC (AArcSl_0860), thrC2 (AArcSl_1066), thrC3 (AArcSl_1834), thrC4 (AArcSl_2338), thrC5 (AArcSl_2519), thrC6 (AArcSl_2561).
* L-Threonine <=> Glycine. L-Threonine <=> Glycine + Acetaldehyde (R00751, EC 4.1.2.48). Catalysed by threonine aldolase: ltaE (AArcSl_0857).
* L-Homoserine <=> L-Aspartate 4-semialdehyde. L-Homoserine + NAD+ <=> L-Aspartate 4-semialdehyde + NADH + H+ (R01773, EC 1.1.1.3). Catalysed by homoserine dehydrogenase: AArcSl_0783.
* L-Homoserine <=> L-Aspartate 4-semialdehyde. L-Homoserine + NADP+ <=> L-Aspartate 4-semialdehyde + NADPH + H+ (R01775, EC 1.1.1.3). Catalysed by homoserine dehydrogenase: AArcSl_0783.
* L-Homoserine <=> O-Succinyl-L-homoserine. Succinyl-CoA + L-Homoserine <=> CoA + O-Succinyl-L-homoserine (R01777, EC 2.3.1.46). Catalysed by homoserine O-acetyltransferase/O-succinyltransferase: metX (AArcSl_1881).
* N-Succinyl-LL-2,6-diaminoheptanedioate <=> LL-2,6-Diaminoheptanedioate. N-Succinyl-LL-2,6-diaminoheptanedioate + H2O <=> Succinate + LL-2,6-Diaminoheptanedioate (R02734, EC 3.5.1.18). Catalysed by succinyl-diaminopimelate desuccinylase: dapE (AArcSl_0423), dapE2 (AArcSl_1871), argE3 (AArcSl_2157).
* LL-2,6-Diaminoheptanedioate <=> meso-2,6-Diaminoheptanedioate (R02735, EC 5.1.1.7). Catalysed by diaminopimelate epimerase: dapF (AArcSl_2158).
* meso-2,6-Diaminoheptanedioate <=> L-Lysine. meso-2,6-Diaminoheptanedioate <=> L-Lysine + CO2 (R00451, EC 4.1.1.20). Catalysed by diaminopimelate decarboxylase: lysA (AArcSl_2159).
* Vanillate <=> 3,4-Dihydroxybenzoate. Vanillate + Tetrahydrofolate <=> 3,4-Dihydroxybenzoate + 5-Methyltetrahydrofolate (R10136, EC 2.1.1.341). Catalysed by vanillate/3-O-methylgallate O-demethylase: ligM (AArcSl_0610).
* 7-Methyl-3-oxo-6-octenoyl-CoA <=> 5-Methylhex-4-enoyl-CoA + Acetyl-CoA. 7-Methyl-3-oxo-6-octenoyl-CoA + CoA <=> 5-Methylhex-4-enoyl-CoA + Acetyl-CoA (R08091, EC 2.3.1.16). Catalysed by acetyl-CoA acyltransferase: fadA.
* 5-Methyl-3-oxo-4-hexenoyl-CoA <=> 3-Methylcrotonyl-CoA. 5-Methyl-3-oxo-4-hexenoyl-CoA + CoA <=> 3-Methylcrotonyl-CoA + Acetyl-CoA (R08095, EC 2.3.1.16). Catalysed by acetyl-CoA acyltransferase: fadA.
* 2,3,4,5-Tetrahydrodipicolinate <=> (2S,4S)-4-Hydroxy-2,3,4,5-tetrahydrodipicolinate. 2,3,4,5-Tetrahydrodipicolinate + NAD+ + H2O <=> (2S,4S)-4-Hydroxy-2,3,4,5-tetrahydrodipicolinate + NADH + H+ (R04198, EC 1.17.1.8). Catalysed by 4-hydroxy-tetrahydrodipicolinate reductase: dapB (AArcSl_2161).
* 2,3,4,5-Tetrahydrodipicolinate <=> (2S,4S)-4-Hydroxy-2,3,4,5-tetrahydrodipicolinate. 2,3,4,5-Tetrahydrodipicolinate + NADP+ + H2O <=> (2S,4S)-4-Hydroxy-2,3,4,5-tetrahydrodipicolinate + NADPH + H+ (R04199, EC 1.17.1.8). Catalysed by 4-hydroxy-tetrahydrodipicolinate reductase: dapB.
* 2,3,4,5-Tetrahydrodipicolinate <=> N-Succinyl-2-L-amino-6-oxoheptanedioate. Succinyl-CoA + 2,3,4,5-Tetrahydrodipicolinate + H2O <=> CoA + N-Succinyl-2-L-amino-6-oxoheptanedioate (R04365, EC 2.3.1.117). Catalysed by 2,3,4,5-tetrahydropyridine-2,6-dicarboxylate N-succinyltransferase: dapD (AArcSl_2160).
* Chloroacetaldehyde <=> Chloroacetic acid. Chloroacetaldehyde + NAD+ + H2O <=> Chloroacetic acid + NADH + H+ (R05286, EC 1.2.1.3). Catalysed by aldehyde dehydrogenase (NAD+): AArcSl_0486, AArcSl_2226.
* trans-3-Chloroallyl aldehyde <=> trans-3-Chloroacrylic acid. trans-3-Chloroallyl aldehyde + H2O <=> trans-3-Chloroacrylic acid + 2 H+ (R05237, EC 1.2.1.3). Catalysed by aldehyde dehydrogenase (NAD+): AArcSl_0486, AArcSl_2226.
* cis-3-Chloroallyl aldehyde <=> cis-3-Chloroacrylic acid. cis-3-Chloroallyl aldehyde + H2O <=> cis-3-Chloroacrylic acid + 2 H+ (R05238, EC 1.2.1.3). Catalysed by aldehyde dehydrogenase (NAD+): AArcSl_0486, AArcSl_2226.
* 4-Hydroxyphthalate <=> 3-Hydroxybenzoate. 4-Hydroxyphthalate <=> 3-Hydroxybenzoate + CO2 (R05375, EC 4.1.1.55). Catalysed by 4,5-dihydroxyphthalate decarboxylase: AArcSl_0383, AArcSl_0384, AArcSl_0387.
* Benzoylacetyl-CoA <=> Benzoyl-CoA. Benzoylacetyl-CoA + CoA <=> Benzoyl-CoA + Acetyl-CoA (R05506, EC 2.3.1.16). Catalysed by acetyl-CoA acyltransferase: fadA.
* 2,4-Diamino-6-nitrotoluene <=> 2,4-Diamino-6-hydroxylaminotoluene (R08034, EC 1.12.99.6, 1.2.7.1, 1.2.7.4). Catalysed by pyruvate ferredoxin oxidoreductase alpha subunit: porA, porA2, porA3; pyruvate ferredoxin oxidoreductase beta subunit: porB, porB2, porB3; pyruvate ferredoxin oxidoreductase delta subunit: porD, porD2; pyruvate ferredoxin oxidoreductase gamma subunit: porG, porG2; anaerobic carbon-monoxide dehydrogenase catalytic subunit: cooS; hydrogenase small subunit: hyaA (AArcSl_0593).
* 3-O-Methylgallate <=> Gallate. 3-O-Methylgallate + Tetrahydrofolate <=> Gallate + 5-Methyltetrahydrofolate (R09271, EC 2.1.1.341). Catalysed by vanillate/3-O-methylgallate O-demethylase: ligM.
* 3,24-Dioxocholest-4-en-26-oyl-CoA <=> 3-Oxochol-4-en-24-oyl-CoA. 3,24-Dioxocholest-4-en-26-oyl-CoA + CoA <=> 3-Oxochol-4-en-24-oyl-CoA + Propanoyl-CoA (R13467, EC 2.3.1.16). Catalysed by acetyl-CoA acyltransferase: fadA.
* 3,22-Dioxochol-4-en-24-oyl-CoA <=> 3-Oxopregnene-20-carboxyl-CoA. 3,22-Dioxochol-4-en-24-oyl-CoA + CoA <=> 3-Oxopregnene-20-carboxyl-CoA + Acetyl-CoA (R13471, EC 2.3.1.16). Catalysed by acetyl-CoA acyltransferase: fadA.
* 3-[(3aS,4S,5R,7aS)-5-Hydroxy-7a-methyl-1-oxooctahydro-1H-inden-4-yl]-3-oxopropanoyl-CoA <=> (3aS,4S,5R,7aS)-5-Hydroxy-7a-methyl-1-oxooctahydro-1H-indene-4-carboxyl-CoA + Acetyl-CoA. 3-[(3aS,4S,5R,7aS)-5-Hydroxy-7a-methyl-1-oxooctahydro-1H-inden-4-yl]-3-oxopropanoyl-CoA + CoA <=> (3aS,4S,5R,7aS)-5-Hydroxy-7a-methyl-1-oxooctahydro-1H-indene-4-carboxyl-CoA + Acetyl-CoA (R13479, EC 2.3.1.16). Catalysed by acetyl-CoA acyltransferase: fadA.
* 9-Carboxy-6-methyl-3,7-dioxononanoyl-CoA <=> 7-Carboxy-4-methyl-5-oxoheptanoyl-CoA. 9-Carboxy-6-methyl-3,7-dioxononanoyl-CoA + CoA <=> 7-Carboxy-4-methyl-5-oxoheptanoyl-CoA + Acetyl-CoA (R13483, EC 2.3.1.16). Catalysed by acetyl-CoA acyltransferase: fadA.

Other genes on the map
* AArcSl_0251: theronine dehydrogenase-like Zn-dependent dehydrogenase [K22969; EC 1.1.1.47]

Modules complete in this genome
* F420 biosynthesis, archaea (M00378)
* CAM (Crassulacean acid metabolism), dark (M00168)
* Semi-phosphorylative Entner-Doudoroff pathway, gluconate => glycerate-3P (M00308)

Related pathways
* Glycolysis / Gluconeogenesis; Citrate cycle (TCA cycle); Pentose phosphate pathway; Fructose and mannose metabolism; Ascorbate and aldarate metabolism; Purine metabolism; Glycine, serine and threonine metabolism; Lysine biosynthesis; Lysine degradation; Tyrosine metabolism; Phenylalanine metabolism; Benzoate degradation; Inositol phosphate metabolism; Pyruvate metabolism; Polycyclic aromatic hydrocarbon degradation; Chloroalkane and chloroalkene degradation; Aminobenzoate degradation; Glyoxylate and dicarboxylate metabolism; Nitrotoluene degradation; Methane metabolism; Carbon fixation by Calvin cycle; Other carbon fixation pathways; Vitamin B6 metabolism; Nicotinate and nicotinamide metabolism; Pinene, camphor and geraniol degradation; Nitrogen metabolism; Sulfur metabolism
